EC_HMR (SysBioChalmers/EnzymeConstrained_humanModels): Transport (part 79 of 100)
Organism: Homo sapiens
22879 reactions.
The model file names no subsystems; reactions are grouped by the subsystem or pathway that their identifiers have in BiGG, VMH, KEGG or MetaCyc, so a group may be only a fragment of its pathway.

- 4.62963e-05 prot_P16671 [peroxisome] + pmet_HMR_0408 [extracellular] → arachidonate [cytosol]. (No4), no gene assigned.
- 4.62963e-05 prot_Q5K4L6 [peroxisome] + pmet_HMR_0408 [extracellular] → arachidonate [cytosol]. (No5), no gene assigned.
- 4.62963e-05 prot_P12104 [peroxisome] + pmet_HMR_0408 [extracellular] → arachidonate [cytosol]. (No6), no gene assigned.
- 4.62963e-05 prot_P07148 [peroxisome] + pmet_HMR_0408 [extracellular] → arachidonate [cytosol]. (No7), no gene assigned.
- 4.62963e-05 prot_O15540 [peroxisome] + pmet_HMR_0408 [extracellular] → arachidonate [cytosol]. (No8), no gene assigned.
- 4.62963e-05 prot_Q01469 [peroxisome] + pmet_HMR_0408 [extracellular] → arachidonate [cytosol]. (No9), no gene assigned.
- 4.62963e-05 prot_Q6P1M0 [peroxisome] + pmet_HMR_0408 [extracellular] → arachidonate [cytosol]. (No10), no gene assigned.
- 4.62963e-05 prot_P51161 [peroxisome] + pmet_HMR_0408 [extracellular] → arachidonate [cytosol]. (No11), no gene assigned.
- 4.62963e-05 prot_P15090 [peroxisome] + pmet_HMR_0408 [extracellular] → arachidonate [cytosol]. (No12), no gene assigned.
- 4.62963e-05 prot_A6NFH5 [peroxisome] + pmet_HMR_0408 [extracellular] → arachidonate [cytosol]. (No13), no gene assigned.
- 4.62963e-05 prot_Q0Z7S8 [peroxisome] + pmet_HMR_0408 [extracellular] → arachidonate [cytosol]. (No14), no gene assigned.
- 4.62963e-05 prot_Q9Y2P4 [peroxisome] + pmet_HMR_0412 [extracellular] → adrenic acid [cytosol]. (No1), no gene assigned.
- 4.62963e-05 prot_P05413 [peroxisome] + pmet_HMR_0412 [extracellular] → adrenic acid [cytosol]. (No2), no gene assigned.
- 4.62963e-05 prot_Q6PCB7 [peroxisome] + pmet_HMR_0412 [extracellular] → adrenic acid [cytosol]. (No3), no gene assigned.
- 4.62963e-05 prot_P16671 [peroxisome] + pmet_HMR_0412 [extracellular] → adrenic acid [cytosol]. (No4), no gene assigned.
- 4.62963e-05 prot_Q5K4L6 [peroxisome] + pmet_HMR_0412 [extracellular] → adrenic acid [cytosol]. (No5), no gene assigned.
- 4.62963e-05 prot_P12104 [peroxisome] + pmet_HMR_0412 [extracellular] → adrenic acid [cytosol]. (No6), no gene assigned.
- 4.62963e-05 prot_P07148 [peroxisome] + pmet_HMR_0412 [extracellular] → adrenic acid [cytosol]. (No7), no gene assigned.
- 4.62963e-05 prot_O15540 [peroxisome] + pmet_HMR_0412 [extracellular] → adrenic acid [cytosol]. (No8), no gene assigned.
- 4.62963e-05 prot_Q01469 [peroxisome] + pmet_HMR_0412 [extracellular] → adrenic acid [cytosol]. (No9), no gene assigned.
- 4.62963e-05 prot_Q6P1M0 [peroxisome] + pmet_HMR_0412 [extracellular] → adrenic acid [cytosol]. (No10), no gene assigned.
- 4.62963e-05 prot_P51161 [peroxisome] + pmet_HMR_0412 [extracellular] → adrenic acid [cytosol]. (No11), no gene assigned.
- 4.62963e-05 prot_P15090 [peroxisome] + pmet_HMR_0412 [extracellular] → adrenic acid [cytosol]. (No12), no gene assigned.
- 4.62963e-05 prot_A6NFH5 [peroxisome] + pmet_HMR_0412 [extracellular] → adrenic acid [cytosol]. (No13), no gene assigned.
- 4.62963e-05 prot_Q0Z7S8 [peroxisome] + pmet_HMR_0412 [extracellular] → adrenic acid [cytosol]. (No14), no gene assigned.
- 4.62963e-05 prot_Q9Y2P4 [peroxisome] + pmet_HMR_0416 [extracellular] → (9Z,12Z,15Z,18Z)-TTA [cytosol]. (No1), no gene assigned.
- 4.62963e-05 prot_P05413 [peroxisome] + pmet_HMR_0416 [extracellular] → (9Z,12Z,15Z,18Z)-TTA [cytosol]. (No2), no gene assigned.
- 4.62963e-05 prot_Q6PCB7 [peroxisome] + pmet_HMR_0416 [extracellular] → (9Z,12Z,15Z,18Z)-TTA [cytosol]. (No3), no gene assigned.
- 4.62963e-05 prot_P16671 [peroxisome] + pmet_HMR_0416 [extracellular] → (9Z,12Z,15Z,18Z)-TTA [cytosol]. (No4), no gene assigned.
- 4.62963e-05 prot_Q5K4L6 [peroxisome] + pmet_HMR_0416 [extracellular] → (9Z,12Z,15Z,18Z)-TTA [cytosol]. (No5), no gene assigned.
- 4.62963e-05 prot_P12104 [peroxisome] + pmet_HMR_0416 [extracellular] → (9Z,12Z,15Z,18Z)-TTA [cytosol]. (No6), no gene assigned.
- 4.62963e-05 prot_P07148 [peroxisome] + pmet_HMR_0416 [extracellular] → (9Z,12Z,15Z,18Z)-TTA [cytosol]. (No7), no gene assigned.
- 4.62963e-05 prot_O15540 [peroxisome] + pmet_HMR_0416 [extracellular] → (9Z,12Z,15Z,18Z)-TTA [cytosol]. (No8), no gene assigned.
- 4.62963e-05 prot_Q01469 [peroxisome] + pmet_HMR_0416 [extracellular] → (9Z,12Z,15Z,18Z)-TTA [cytosol]. (No9), no gene assigned.
- 4.62963e-05 prot_Q6P1M0 [peroxisome] + pmet_HMR_0416 [extracellular] → (9Z,12Z,15Z,18Z)-TTA [cytosol]. (No10), no gene assigned.
- 4.62963e-05 prot_P51161 [peroxisome] + pmet_HMR_0416 [extracellular] → (9Z,12Z,15Z,18Z)-TTA [cytosol]. (No11), no gene assigned.
- 4.62963e-05 prot_P15090 [peroxisome] + pmet_HMR_0416 [extracellular] → (9Z,12Z,15Z,18Z)-TTA [cytosol]. (No12), no gene assigned.
- 4.62963e-05 prot_A6NFH5 [peroxisome] + pmet_HMR_0416 [extracellular] → (9Z,12Z,15Z,18Z)-TTA [cytosol]. (No13), no gene assigned.
- 4.62963e-05 prot_Q0Z7S8 [peroxisome] + pmet_HMR_0416 [extracellular] → (9Z,12Z,15Z,18Z)-TTA [cytosol]. (No14), no gene assigned.
- 4.62963e-05 prot_Q9Y2P4 [peroxisome] + pmet_HMR_0420 [extracellular] → (6Z,9Z,12Z,15Z,18Z)-TPA [cytosol]. (No1), no gene assigned.
- 4.62963e-05 prot_P05413 [peroxisome] + pmet_HMR_0420 [extracellular] → (6Z,9Z,12Z,15Z,18Z)-TPA [cytosol]. (No2), no gene assigned.
- 4.62963e-05 prot_Q6PCB7 [peroxisome] + pmet_HMR_0420 [extracellular] → (6Z,9Z,12Z,15Z,18Z)-TPA [cytosol]. (No3), no gene assigned.
- 4.62963e-05 prot_P16671 [peroxisome] + pmet_HMR_0420 [extracellular] → (6Z,9Z,12Z,15Z,18Z)-TPA [cytosol]. (No4), no gene assigned.
- 4.62963e-05 prot_Q5K4L6 [peroxisome] + pmet_HMR_0420 [extracellular] → (6Z,9Z,12Z,15Z,18Z)-TPA [cytosol]. (No5), no gene assigned.
- 4.62963e-05 prot_P12104 [peroxisome] + pmet_HMR_0420 [extracellular] → (6Z,9Z,12Z,15Z,18Z)-TPA [cytosol]. (No6), no gene assigned.
- 4.62963e-05 prot_P07148 [peroxisome] + pmet_HMR_0420 [extracellular] → (6Z,9Z,12Z,15Z,18Z)-TPA [cytosol]. (No7), no gene assigned.
- 4.62963e-05 prot_O15540 [peroxisome] + pmet_HMR_0420 [extracellular] → (6Z,9Z,12Z,15Z,18Z)-TPA [cytosol]. (No8), no gene assigned.
- 4.62963e-05 prot_Q01469 [peroxisome] + pmet_HMR_0420 [extracellular] → (6Z,9Z,12Z,15Z,18Z)-TPA [cytosol]. (No9), no gene assigned.
- 4.62963e-05 prot_Q6P1M0 [peroxisome] + pmet_HMR_0420 [extracellular] → (6Z,9Z,12Z,15Z,18Z)-TPA [cytosol]. (No10), no gene assigned.
- 4.62963e-05 prot_P51161 [peroxisome] + pmet_HMR_0420 [extracellular] → (6Z,9Z,12Z,15Z,18Z)-TPA [cytosol]. (No11), no gene assigned.
- 4.62963e-05 prot_P15090 [peroxisome] + pmet_HMR_0420 [extracellular] → (6Z,9Z,12Z,15Z,18Z)-TPA [cytosol]. (No12), no gene assigned.
- 4.62963e-05 prot_A6NFH5 [peroxisome] + pmet_HMR_0420 [extracellular] → (6Z,9Z,12Z,15Z,18Z)-TPA [cytosol]. (No13), no gene assigned.
- 4.62963e-05 prot_Q0Z7S8 [peroxisome] + pmet_HMR_0420 [extracellular] → (6Z,9Z,12Z,15Z,18Z)-TPA [cytosol]. (No14), no gene assigned.
- 4.62963e-05 prot_Q9Y2P4 [peroxisome] + pmet_HMR_0424 [extracellular] → (4Z,7Z,10Z,13Z,16Z)-DPA [cytosol]. (No1), no gene assigned.
- 4.62963e-05 prot_P05413 [peroxisome] + pmet_HMR_0424 [extracellular] → (4Z,7Z,10Z,13Z,16Z)-DPA [cytosol]. (No2), no gene assigned.
- 4.62963e-05 prot_Q6PCB7 [peroxisome] + pmet_HMR_0424 [extracellular] → (4Z,7Z,10Z,13Z,16Z)-DPA [cytosol]. (No3), no gene assigned.
- 4.62963e-05 prot_P16671 [peroxisome] + pmet_HMR_0424 [extracellular] → (4Z,7Z,10Z,13Z,16Z)-DPA [cytosol]. (No4), no gene assigned.
- 4.62963e-05 prot_Q5K4L6 [peroxisome] + pmet_HMR_0424 [extracellular] → (4Z,7Z,10Z,13Z,16Z)-DPA [cytosol]. (No5), no gene assigned.
- 4.62963e-05 prot_P12104 [peroxisome] + pmet_HMR_0424 [extracellular] → (4Z,7Z,10Z,13Z,16Z)-DPA [cytosol]. (No6), no gene assigned.
- 4.62963e-05 prot_P07148 [peroxisome] + pmet_HMR_0424 [extracellular] → (4Z,7Z,10Z,13Z,16Z)-DPA [cytosol]. (No7), no gene assigned.
- 4.62963e-05 prot_O15540 [peroxisome] + pmet_HMR_0424 [extracellular] → (4Z,7Z,10Z,13Z,16Z)-DPA [cytosol]. (No8), no gene assigned.
- 4.62963e-05 prot_Q01469 [peroxisome] + pmet_HMR_0424 [extracellular] → (4Z,7Z,10Z,13Z,16Z)-DPA [cytosol]. (No9), no gene assigned.
- 4.62963e-05 prot_Q6P1M0 [peroxisome] + pmet_HMR_0424 [extracellular] → (4Z,7Z,10Z,13Z,16Z)-DPA [cytosol]. (No10), no gene assigned.
- 4.62963e-05 prot_P51161 [peroxisome] + pmet_HMR_0424 [extracellular] → (4Z,7Z,10Z,13Z,16Z)-DPA [cytosol]. (No11), no gene assigned.
- 4.62963e-05 prot_P15090 [peroxisome] + pmet_HMR_0424 [extracellular] → (4Z,7Z,10Z,13Z,16Z)-DPA [cytosol]. (No12), no gene assigned.
- 4.62963e-05 prot_A6NFH5 [peroxisome] + pmet_HMR_0424 [extracellular] → (4Z,7Z,10Z,13Z,16Z)-DPA [cytosol]. (No13), no gene assigned.
- 4.62963e-05 prot_Q0Z7S8 [peroxisome] + pmet_HMR_0424 [extracellular] → (4Z,7Z,10Z,13Z,16Z)-DPA [cytosol]. (No14), no gene assigned.
- 4.62963e-05 prot_Q9Y2P4 [peroxisome] + pmet_HMR_0428 [extracellular] → (11Z,14Z)-eicosadienoic acid [cytosol]. (No1), no gene assigned.
- 4.62963e-05 prot_P05413 [peroxisome] + pmet_HMR_0428 [extracellular] → (11Z,14Z)-eicosadienoic acid [cytosol]. (No2), no gene assigned.
- 4.62963e-05 prot_Q6PCB7 [peroxisome] + pmet_HMR_0428 [extracellular] → (11Z,14Z)-eicosadienoic acid [cytosol]. (No3), no gene assigned.
- 4.62963e-05 prot_P16671 [peroxisome] + pmet_HMR_0428 [extracellular] → (11Z,14Z)-eicosadienoic acid [cytosol]. (No4), no gene assigned.
- 4.62963e-05 prot_Q5K4L6 [peroxisome] + pmet_HMR_0428 [extracellular] → (11Z,14Z)-eicosadienoic acid [cytosol]. (No5), no gene assigned.
- 4.62963e-05 prot_P12104 [peroxisome] + pmet_HMR_0428 [extracellular] → (11Z,14Z)-eicosadienoic acid [cytosol]. (No6), no gene assigned.
- 4.62963e-05 prot_P07148 [peroxisome] + pmet_HMR_0428 [extracellular] → (11Z,14Z)-eicosadienoic acid [cytosol]. (No7), no gene assigned.
- 4.62963e-05 prot_O15540 [peroxisome] + pmet_HMR_0428 [extracellular] → (11Z,14Z)-eicosadienoic acid [cytosol]. (No8), no gene assigned.
- 4.62963e-05 prot_Q01469 [peroxisome] + pmet_HMR_0428 [extracellular] → (11Z,14Z)-eicosadienoic acid [cytosol]. (No9), no gene assigned.
- 4.62963e-05 prot_Q6P1M0 [peroxisome] + pmet_HMR_0428 [extracellular] → (11Z,14Z)-eicosadienoic acid [cytosol]. (No10), no gene assigned.
- 4.62963e-05 prot_P51161 [peroxisome] + pmet_HMR_0428 [extracellular] → (11Z,14Z)-eicosadienoic acid [cytosol]. (No11), no gene assigned.
- 4.62963e-05 prot_P15090 [peroxisome] + pmet_HMR_0428 [extracellular] → (11Z,14Z)-eicosadienoic acid [cytosol]. (No12), no gene assigned.
- 4.62963e-05 prot_A6NFH5 [peroxisome] + pmet_HMR_0428 [extracellular] → (11Z,14Z)-eicosadienoic acid [cytosol]. (No13), no gene assigned.
- 4.62963e-05 prot_Q0Z7S8 [peroxisome] + pmet_HMR_0428 [extracellular] → (11Z,14Z)-eicosadienoic acid [cytosol]. (No14), no gene assigned.
- 4.62963e-05 prot_Q9Y2P4 [peroxisome] + pmet_HMR_0432 [extracellular] → (13Z,16Z)-docosadienoic acid [cytosol]. (No1), no gene assigned.
- 4.62963e-05 prot_P05413 [peroxisome] + pmet_HMR_0432 [extracellular] → (13Z,16Z)-docosadienoic acid [cytosol]. (No2), no gene assigned.
- 4.62963e-05 prot_Q6PCB7 [peroxisome] + pmet_HMR_0432 [extracellular] → (13Z,16Z)-docosadienoic acid [cytosol]. (No3), no gene assigned.
- 4.62963e-05 prot_P16671 [peroxisome] + pmet_HMR_0432 [extracellular] → (13Z,16Z)-docosadienoic acid [cytosol]. (No4), no gene assigned.
- 4.62963e-05 prot_Q5K4L6 [peroxisome] + pmet_HMR_0432 [extracellular] → (13Z,16Z)-docosadienoic acid [cytosol]. (No5), no gene assigned.
- 4.62963e-05 prot_P12104 [peroxisome] + pmet_HMR_0432 [extracellular] → (13Z,16Z)-docosadienoic acid [cytosol]. (No6), no gene assigned.
- 4.62963e-05 prot_P07148 [peroxisome] + pmet_HMR_0432 [extracellular] → (13Z,16Z)-docosadienoic acid [cytosol]. (No7), no gene assigned.
- 4.62963e-05 prot_O15540 [peroxisome] + pmet_HMR_0432 [extracellular] → (13Z,16Z)-docosadienoic acid [cytosol]. (No8), no gene assigned.
- 4.62963e-05 prot_Q01469 [peroxisome] + pmet_HMR_0432 [extracellular] → (13Z,16Z)-docosadienoic acid [cytosol]. (No9), no gene assigned.
- 4.62963e-05 prot_Q6P1M0 [peroxisome] + pmet_HMR_0432 [extracellular] → (13Z,16Z)-docosadienoic acid [cytosol]. (No10), no gene assigned.
- 4.62963e-05 prot_P51161 [peroxisome] + pmet_HMR_0432 [extracellular] → (13Z,16Z)-docosadienoic acid [cytosol]. (No11), no gene assigned.
- 4.62963e-05 prot_P15090 [peroxisome] + pmet_HMR_0432 [extracellular] → (13Z,16Z)-docosadienoic acid [cytosol]. (No12), no gene assigned.
- 4.62963e-05 prot_A6NFH5 [peroxisome] + pmet_HMR_0432 [extracellular] → (13Z,16Z)-docosadienoic acid [cytosol]. (No13), no gene assigned.
- 4.62963e-05 prot_Q0Z7S8 [peroxisome] + pmet_HMR_0432 [extracellular] → (13Z,16Z)-docosadienoic acid [cytosol]. (No14), no gene assigned.
- 4.62963e-05 prot_Q9Y2P4 [peroxisome] + pmet_HMR_0436 [extracellular] → 10,13,16-docosatriynoic acid [cytosol]. (No1), no gene assigned.
- 4.62963e-05 prot_P05413 [peroxisome] + pmet_HMR_0436 [extracellular] → 10,13,16-docosatriynoic acid [cytosol]. (No2), no gene assigned.
- 4.62963e-05 prot_Q6PCB7 [peroxisome] + pmet_HMR_0436 [extracellular] → 10,13,16-docosatriynoic acid [cytosol]. (No3), no gene assigned.
- 4.62963e-05 prot_P16671 [peroxisome] + pmet_HMR_0436 [extracellular] → 10,13,16-docosatriynoic acid [cytosol]. (No4), no gene assigned.
- 4.62963e-05 prot_Q5K4L6 [peroxisome] + pmet_HMR_0436 [extracellular] → 10,13,16-docosatriynoic acid [cytosol]. (No5), no gene assigned.
- 4.62963e-05 prot_P12104 [peroxisome] + pmet_HMR_0436 [extracellular] → 10,13,16-docosatriynoic acid [cytosol]. (No6), no gene assigned.
- 4.62963e-05 prot_P07148 [peroxisome] + pmet_HMR_0436 [extracellular] → 10,13,16-docosatriynoic acid [cytosol]. (No7), no gene assigned.
- 4.62963e-05 prot_O15540 [peroxisome] + pmet_HMR_0436 [extracellular] → 10,13,16-docosatriynoic acid [cytosol]. (No8), no gene assigned.
- 4.62963e-05 prot_Q01469 [peroxisome] + pmet_HMR_0436 [extracellular] → 10,13,16-docosatriynoic acid [cytosol]. (No9), no gene assigned.
- 4.62963e-05 prot_Q6P1M0 [peroxisome] + pmet_HMR_0436 [extracellular] → 10,13,16-docosatriynoic acid [cytosol]. (No10), no gene assigned.
- 4.62963e-05 prot_P51161 [peroxisome] + pmet_HMR_0436 [extracellular] → 10,13,16-docosatriynoic acid [cytosol]. (No11), no gene assigned.
- 4.62963e-05 prot_P15090 [peroxisome] + pmet_HMR_0436 [extracellular] → 10,13,16-docosatriynoic acid [cytosol]. (No12), no gene assigned.
- 4.62963e-05 prot_A6NFH5 [peroxisome] + pmet_HMR_0436 [extracellular] → 10,13,16-docosatriynoic acid [cytosol]. (No13), no gene assigned.
- 4.62963e-05 prot_Q0Z7S8 [peroxisome] + pmet_HMR_0436 [extracellular] → 10,13,16-docosatriynoic acid [cytosol]. (No14), no gene assigned.
- 3.24507e-05 prot_P21439 [peroxisome] + pmet_HMR_0476 [cytosol] → ADP [cytosol] + PC-LD pool [extracellular] + Pi [cytosol]. (No1), no gene assigned.
- 3.24507e-05 prot_O95477 [peroxisome] + pmet_HMR_0476 [cytosol] → ADP [cytosol] + PC-LD pool [extracellular] + Pi [cytosol]. (No2), no gene assigned.
- ATP [cytosol] + H2O [cytosol] + K+ [extracellular] + Na+ [cytosol] → pmet_HMR_5295 [cytosol]. (arm), no gene assigned.
- 0.0007548 prot_P50993 [peroxisome] + pmet_HMR_5295 [cytosol] → ADP [cytosol] + K+ [cytosol] + Na+ [extracellular] + Pi [cytosol]. (No1), no gene assigned.
- 0.0007548 prot_P13637 [peroxisome] + pmet_HMR_5295 [cytosol] → ADP [cytosol] + K+ [cytosol] + Na+ [extracellular] + Pi [cytosol]. (No2), no gene assigned.
- 0.0007548 prot_P14415 [peroxisome] + pmet_HMR_5295 [cytosol] → ADP [cytosol] + K+ [cytosol] + Na+ [extracellular] + Pi [cytosol]. (No3), no gene assigned.
- 0.0007548 prot_Q13733 [peroxisome] + pmet_HMR_5295 [cytosol] → ADP [cytosol] + K+ [cytosol] + Na+ [extracellular] + Pi [cytosol]. (No4), no gene assigned.
- 0.0007548 prot_P05023 [peroxisome] + pmet_HMR_5295 [cytosol] → ADP [cytosol] + K+ [cytosol] + Na+ [extracellular] + Pi [cytosol]. (No5), no gene assigned.
- ATP [cytosol] + H2O [cytosol] + 2 K+ [extracellular] + 3 Na+ [cytosol] → pmet_HMR_5429 [cytosol]. (arm), no gene assigned.
- 0.0007548 prot_P50993 [peroxisome] + pmet_HMR_5429 [cytosol] → ADP [cytosol] + 2 K+ [cytosol] + 3 Na+ [extracellular] + Pi [cytosol]. (No1), no gene assigned.
- 0.0007548 prot_P13637 [peroxisome] + pmet_HMR_5429 [cytosol] → ADP [cytosol] + 2 K+ [cytosol] + 3 Na+ [extracellular] + Pi [cytosol]. (No2), no gene assigned.
- 0.0007548 prot_Q13733 [peroxisome] + pmet_HMR_5429 [cytosol] → ADP [cytosol] + 2 K+ [cytosol] + 3 Na+ [extracellular] + Pi [cytosol]. (No3), no gene assigned.
- 0.0007548 prot_P05026 [peroxisome] + pmet_HMR_5429 [cytosol] → ADP [cytosol] + 2 K+ [cytosol] + 3 Na+ [extracellular] + Pi [cytosol]. (No4), no gene assigned.
- 0.0007548 prot_P05023 [peroxisome] + pmet_HMR_5429 [cytosol] → ADP [cytosol] + 2 K+ [cytosol] + 3 Na+ [extracellular] + Pi [cytosol]. (No5), no gene assigned.
- 1.25125e-05 prot_P42285 [peroxisome] + pmet_HMR_6512 [cytosol] → FAD [extracellular]. (No1), no gene assigned.
- 0.000111962 prot_Q9NRX4 [peroxisome] + pmet_HMR_6512 [cytosol] → FAD [extracellular]. (No2), no gene assigned.
- 2.86074e-07 prot_Q13613 [peroxisome] + pmet_HMR_6512 [cytosol] → FAD [extracellular]. (No3), no gene assigned.
- 7.84683e-07 prot_O14494 [peroxisome] + pmet_HMR_6512 [cytosol] → FAD [extracellular]. (No4), no gene assigned.
- pmet_HMR_6512 [cytosol] + 7.54831e-05 prot_Q96Q11 [peroxisome] → FAD [extracellular]. (No5), no gene assigned.
- 2.86074e-07 prot_Q13614 [peroxisome] + pmet_HMR_6512 [cytosol] → FAD [extracellular]. (No6), no gene assigned.
- 2.86074e-07 prot_Q9BX95 [peroxisome] + pmet_HMR_6512 [cytosol] → FAD [extracellular]. (No7), no gene assigned.
- 2.86074e-07 prot_Q9Y217 [peroxisome] + pmet_HMR_6512 [cytosol] → FAD [extracellular]. (No8), no gene assigned.
- 7.84683e-07 prot_O43688 [peroxisome] + pmet_HMR_6512 [cytosol] → FAD [extracellular]. (No9), no gene assigned.
- 7.84683e-07 prot_O14495 [peroxisome] + pmet_HMR_6512 [cytosol] → FAD [extracellular]. (No10), no gene assigned.
- 2.86074e-07 prot_Q8IWX5 [peroxisome] + pmet_HMR_6512 [cytosol] → FAD [extracellular]. (No11), no gene assigned.
- pmet_HMR_7568 [cytosol] + 3214.22 prot_O00219 [peroxisome] → hyaluronan biosynthesis, precursor 1 [extracellular] + 2 UDP [cytosol]. (No1), no gene assigned.
- pmet_HMR_7568 [cytosol] + 3214.22 prot_Q92839 [peroxisome] → hyaluronan biosynthesis, precursor 1 [extracellular] + 2 UDP [cytosol]. (No2), no gene assigned.
- pmet_HMR_7568 [cytosol] + 3214.22 prot_Q92819 [peroxisome] → hyaluronan biosynthesis, precursor 1 [extracellular] + 2 UDP [cytosol]. (No3), no gene assigned.
- 1.86428e-06 prot_P23634 [peroxisome] + pmet_HMR_7629 [cytosol] → ADP [cytosol] + 2 Ca2+ [extracellular] + Pi [cytosol]. (No1), no gene assigned.
- 1.86428e-06 prot_O75185 [peroxisome] + pmet_HMR_7629 [cytosol] → ADP [cytosol] + 2 Ca2+ [extracellular] + Pi [cytosol]. (No2), no gene assigned.
- 1.86428e-06 prot_Q16720 [peroxisome] + pmet_HMR_7629 [cytosol] → ADP [cytosol] + 2 Ca2+ [extracellular] + Pi [cytosol]. (No3), no gene assigned.
- 1.86428e-06 prot_P20020 [peroxisome] + pmet_HMR_7629 [cytosol] → ADP [cytosol] + 2 Ca2+ [extracellular] + Pi [cytosol]. (No4), no gene assigned.
- 1.86428e-06 prot_Q93084 [peroxisome] + pmet_HMR_7629 [cytosol] → ADP [cytosol] + 2 Ca2+ [extracellular] + Pi [cytosol]. (No5), no gene assigned.
- 1.86428e-06 prot_Q01814 [peroxisome] + pmet_HMR_7629 [cytosol] → ADP [cytosol] + 2 Ca2+ [extracellular] + Pi [cytosol]. (No6), no gene assigned.
- 1.86428e-06 prot_P16615 [peroxisome] + pmet_HMR_7629 [cytosol] → ADP [cytosol] + 2 Ca2+ [extracellular] + Pi [cytosol]. (No7), no gene assigned.
- 1.86428e-06 prot_P98194 [peroxisome] + pmet_HMR_7629 [cytosol] → ADP [cytosol] + 2 Ca2+ [extracellular] + Pi [cytosol]. (No8), no gene assigned.
- 1.86428e-06 prot_O14983 [peroxisome] + pmet_HMR_7629 [cytosol] → ADP [cytosol] + 2 Ca2+ [extracellular] + Pi [cytosol]. (No9), no gene assigned.
- ATP [cytosol] + H2O [cytosol] + K+ [extracellular] → pmet_HMR_8892 [cytosol]. (arm), no gene assigned.
- 0.000294207 prot_P54707 [peroxisome] + pmet_HMR_8892 [cytosol] → ADP [cytosol] + K+ [cytosol] + Pi [cytosol]. (No1), no gene assigned.
- 0.000294207 prot_P20648 [peroxisome] + pmet_HMR_8892 [cytosol] → ADP [cytosol] + K+ [cytosol] + Pi [cytosol]. (No2), no gene assigned.
- 0.000294207 prot_P51164 [peroxisome] + pmet_HMR_8892 [cytosol] → ADP [cytosol] + K+ [cytosol] + Pi [cytosol]. (No3), no gene assigned.
- 4.62963e-05 prot_Q9Y2P4 [peroxisome] + pmet_HMR_8939 [extracellular] → Na+ [cytosol] + palmitate [cytosol]. (No1), no gene assigned.
- 4.62963e-05 prot_Q6PCB7 [peroxisome] + pmet_HMR_8939 [extracellular] → Na+ [cytosol] + palmitate [cytosol]. (No2), no gene assigned.
- 4.62963e-05 prot_Q5K4L6 [peroxisome] + pmet_HMR_8939 [extracellular] → Na+ [cytosol] + palmitate [cytosol]. (No3), no gene assigned.
- 4.62963e-05 prot_Q6P1M0 [peroxisome] + pmet_HMR_8939 [extracellular] → Na+ [cytosol] + palmitate [cytosol]. (No4), no gene assigned.
- 4.62963e-05 prot_Q9Y2P4 [peroxisome] + pmet_HMR_8940 [extracellular] → Na+ [cytosol] + oleate [cytosol]. (No1), no gene assigned.
- 4.62963e-05 prot_Q6PCB7 [peroxisome] + pmet_HMR_8940 [extracellular] → Na+ [cytosol] + oleate [cytosol]. (No2), no gene assigned.
- 4.62963e-05 prot_Q5K4L6 [peroxisome] + pmet_HMR_8940 [extracellular] → Na+ [cytosol] + oleate [cytosol]. (No3), no gene assigned.
- 4.62963e-05 prot_Q6P1M0 [peroxisome] + pmet_HMR_8940 [extracellular] → Na+ [cytosol] + oleate [cytosol]. (No4), no gene assigned.
- 4.62963e-05 prot_Q9Y2P4 [peroxisome] + pmet_HMR_8941 [extracellular] → Na+ [cytosol] + stearate [cytosol]. (No1), no gene assigned.
- 4.62963e-05 prot_Q6PCB7 [peroxisome] + pmet_HMR_8941 [extracellular] → Na+ [cytosol] + stearate [cytosol]. (No2), no gene assigned.
- 4.62963e-05 prot_Q5K4L6 [peroxisome] + pmet_HMR_8941 [extracellular] → Na+ [cytosol] + stearate [cytosol]. (No3), no gene assigned.
- 4.62963e-05 prot_Q6P1M0 [peroxisome] + pmet_HMR_8941 [extracellular] → Na+ [cytosol] + stearate [cytosol]. (No4), no gene assigned.
- 4.62963e-05 prot_Q9Y2P4 [peroxisome] + pmet_HMR_8942 [extracellular] → eicosanoate [cytosol] + Na+ [cytosol]. (No1), no gene assigned.
- 4.62963e-05 prot_Q6PCB7 [peroxisome] + pmet_HMR_8942 [extracellular] → eicosanoate [cytosol] + Na+ [cytosol]. (No2), no gene assigned.
- 4.62963e-05 prot_Q5K4L6 [peroxisome] + pmet_HMR_8942 [extracellular] → eicosanoate [cytosol] + Na+ [cytosol]. (No3), no gene assigned.
- 4.62963e-05 prot_Q6P1M0 [peroxisome] + pmet_HMR_8942 [extracellular] → eicosanoate [cytosol] + Na+ [cytosol]. (No4), no gene assigned.
- 4.62963e-05 prot_Q9Y2P4 [peroxisome] + pmet_HMR_8943 [extracellular] → arachidonate [cytosol] + Na+ [cytosol]. (No1), no gene assigned.
- 4.62963e-05 prot_Q6PCB7 [peroxisome] + pmet_HMR_8943 [extracellular] → arachidonate [cytosol] + Na+ [cytosol]. (No2), no gene assigned.
- 4.62963e-05 prot_Q5K4L6 [peroxisome] + pmet_HMR_8943 [extracellular] → arachidonate [cytosol] + Na+ [cytosol]. (No3), no gene assigned.
- 4.62963e-05 prot_Q6P1M0 [peroxisome] + pmet_HMR_8943 [extracellular] → arachidonate [cytosol] + Na+ [cytosol]. (No4), no gene assigned.
- 4.62963e-05 prot_Q9Y2P4 [peroxisome] + pmet_HMR_8944 [extracellular] → adrenic acid [cytosol] + Na+ [cytosol]. (No1), no gene assigned.
- 4.62963e-05 prot_Q6PCB7 [peroxisome] + pmet_HMR_8944 [extracellular] → adrenic acid [cytosol] + Na+ [cytosol]. (No2), no gene assigned.
- 4.62963e-05 prot_Q5K4L6 [peroxisome] + pmet_HMR_8944 [extracellular] → adrenic acid [cytosol] + Na+ [cytosol]. (No3), no gene assigned.
- 4.62963e-05 prot_Q6P1M0 [peroxisome] + pmet_HMR_8944 [extracellular] → adrenic acid [cytosol] + Na+ [cytosol]. (No4), no gene assigned.
- 4.62963e-05 prot_Q9Y2P4 [peroxisome] + pmet_HMR_8945 [extracellular] → DHA [cytosol] + Na+ [cytosol]. (No1), no gene assigned.
- 4.62963e-05 prot_Q6PCB7 [peroxisome] + pmet_HMR_8945 [extracellular] → DHA [cytosol] + Na+ [cytosol]. (No2), no gene assigned.
- 4.62963e-05 prot_Q5K4L6 [peroxisome] + pmet_HMR_8945 [extracellular] → DHA [cytosol] + Na+ [cytosol]. (No3), no gene assigned.
- 4.62963e-05 prot_Q6P1M0 [peroxisome] + pmet_HMR_8945 [extracellular] → DHA [cytosol] + Na+ [cytosol]. (No4), no gene assigned.
- 4.62963e-05 prot_Q9Y2P4 [peroxisome] + pmet_HMR_8946 [extracellular] → lignocerate [cytosol] + Na+ [cytosol]. (No1), no gene assigned.
- 4.62963e-05 prot_Q6PCB7 [peroxisome] + pmet_HMR_8946 [extracellular] → lignocerate [cytosol] + Na+ [cytosol]. (No2), no gene assigned.
- 4.62963e-05 prot_Q5K4L6 [peroxisome] + pmet_HMR_8946 [extracellular] → lignocerate [cytosol] + Na+ [cytosol]. (No3), no gene assigned.
- 4.62963e-05 prot_Q6P1M0 [peroxisome] + pmet_HMR_8946 [extracellular] → lignocerate [cytosol] + Na+ [cytosol]. (No4), no gene assigned.
- 4.62963e-05 prot_Q9Y2P4 [peroxisome] + pmet_HMR_8947 [extracellular] → Na+ [cytosol] + nervonic acid [cytosol]. (No1), no gene assigned.
- 4.62963e-05 prot_Q6PCB7 [peroxisome] + pmet_HMR_8947 [extracellular] → Na+ [cytosol] + nervonic acid [cytosol]. (No2), no gene assigned.
- 4.62963e-05 prot_Q5K4L6 [peroxisome] + pmet_HMR_8947 [extracellular] → Na+ [cytosol] + nervonic acid [cytosol]. (No3), no gene assigned.
- 4.62963e-05 prot_Q6P1M0 [peroxisome] + pmet_HMR_8947 [extracellular] → Na+ [cytosol] + nervonic acid [cytosol]. (No4), no gene assigned.
- pmet_HMR_9196 [extracellular] + 3.85802e-09 prot_Q9BQS7 [peroxisome] → Fe3+ [cytosol]. (No1), no gene assigned.
- pmet_HMR_9196 [extracellular] + 3.85802e-09 prot_Q9NP59 [peroxisome] → Fe3+ [cytosol]. (No2), no gene assigned.
- GDP [cytosol] + GTP [mitochondria] → pmet_HMR_4843 [cytosol]. (arm), no gene assigned.
- 5.24109e-06 prot_P30838 [peroxisome] + pmet_HMR_4843 [cytosol] → GDP [mitochondria] + GTP [cytosol]. (No1), no gene assigned.
- 5.24109e-06 prot_P48448 [peroxisome] + pmet_HMR_4843 [cytosol] → GDP [mitochondria] + GTP [cytosol]. (No2), no gene assigned.
- 5.24109e-06 prot_P47895 [peroxisome] + pmet_HMR_4843 [cytosol] → GDP [mitochondria] + GTP [cytosol]. (No3), no gene assigned.
- 1.07666e-06 prot_P51553 [peroxisome] + pmet_HMR_3008 [cytosol] → ADP [cytosol] + Pi [cytosol] + propanoyl-CoA [peroxisome]. (No1), no gene assigned.
- 1.07666e-06 prot_Q76G19 [peroxisome] + pmet_HMR_3008 [cytosol] → ADP [cytosol] + Pi [cytosol] + propanoyl-CoA [peroxisome]. (No2), no gene assigned.
- 1.07666e-06 prot_P33897 [peroxisome] + pmet_HMR_3008 [cytosol] → ADP [cytosol] + Pi [cytosol] + propanoyl-CoA [peroxisome]. (No3), no gene assigned.
- 1.07666e-06 prot_P48029 [peroxisome] + pmet_HMR_3008 [cytosol] → ADP [cytosol] + Pi [cytosol] + propanoyl-CoA [peroxisome]. (No4), no gene assigned.
- 2.80584e-05 prot_Q6P2M8 [peroxisome] + pmet_HMR_3008 [cytosol] → ADP [cytosol] + Pi [cytosol] + propanoyl-CoA [peroxisome]. (No5), no gene assigned.
- 1.07666e-06 prot_Q99956 [peroxisome] + pmet_HMR_3008 [cytosol] → ADP [cytosol] + Pi [cytosol] + propanoyl-CoA [peroxisome]. (No6), no gene assigned.
- 1.07666e-06 prot_P51571 [peroxisome] + pmet_HMR_3008 [cytosol] → ADP [cytosol] + Pi [cytosol] + propanoyl-CoA [peroxisome]. (No7), no gene assigned.
- 2.80584e-05 prot_Q9UPE1 [peroxisome] + pmet_HMR_3008 [cytosol] → ADP [cytosol] + Pi [cytosol] + propanoyl-CoA [peroxisome]. (No8), no gene assigned.
- 1.07666e-06 prot_P51572 [peroxisome] + pmet_HMR_3008 [cytosol] → ADP [cytosol] + Pi [cytosol] + propanoyl-CoA [peroxisome]. (No9), no gene assigned.
- 1.07666e-06 prot_Q9ULL4 [peroxisome] + pmet_HMR_3008 [cytosol] → ADP [cytosol] + Pi [cytosol] + propanoyl-CoA [peroxisome]. (No10), no gene assigned.
- 1.07666e-06 prot_P32004 [peroxisome] + pmet_HMR_3008 [cytosol] → ADP [cytosol] + Pi [cytosol] + propanoyl-CoA [peroxisome]. (No11), no gene assigned.
- 1.07666e-06 prot_P51553 [peroxisome] + pmet_HMR_3011 [cytosol] → ADP [cytosol] + palmitoyl-CoA [peroxisome] + Pi [cytosol]. (No1), no gene assigned.
- 1.07666e-06 prot_Q76G19 [peroxisome] + pmet_HMR_3011 [cytosol] → ADP [cytosol] + palmitoyl-CoA [peroxisome] + Pi [cytosol]. (No2), no gene assigned.
- 1.07666e-06 prot_P33897 [peroxisome] + pmet_HMR_3011 [cytosol] → ADP [cytosol] + palmitoyl-CoA [peroxisome] + Pi [cytosol]. (No3), no gene assigned.
- 1.07666e-06 prot_P48029 [peroxisome] + pmet_HMR_3011 [cytosol] → ADP [cytosol] + palmitoyl-CoA [peroxisome] + Pi [cytosol]. (No4), no gene assigned.
- 2.80584e-05 prot_Q6P2M8 [peroxisome] + pmet_HMR_3011 [cytosol] → ADP [cytosol] + palmitoyl-CoA [peroxisome] + Pi [cytosol]. (No5), no gene assigned.
- 1.07666e-06 prot_Q99956 [peroxisome] + pmet_HMR_3011 [cytosol] → ADP [cytosol] + palmitoyl-CoA [peroxisome] + Pi [cytosol]. (No6), no gene assigned.
- 1.07666e-06 prot_P51571 [peroxisome] + pmet_HMR_3011 [cytosol] → ADP [cytosol] + palmitoyl-CoA [peroxisome] + Pi [cytosol]. (No7), no gene assigned.
- 2.80584e-05 prot_Q9UPE1 [peroxisome] + pmet_HMR_3011 [cytosol] → ADP [cytosol] + palmitoyl-CoA [peroxisome] + Pi [cytosol]. (No8), no gene assigned.
- 1.07666e-06 prot_P51572 [peroxisome] + pmet_HMR_3011 [cytosol] → ADP [cytosol] + palmitoyl-CoA [peroxisome] + Pi [cytosol]. (No9), no gene assigned.
- 1.07666e-06 prot_Q9ULL4 [peroxisome] + pmet_HMR_3011 [cytosol] → ADP [cytosol] + palmitoyl-CoA [peroxisome] + Pi [cytosol]. (No10), no gene assigned.
- 1.07666e-06 prot_P32004 [peroxisome] + pmet_HMR_3011 [cytosol] → ADP [cytosol] + palmitoyl-CoA [peroxisome] + Pi [cytosol]. (No11), no gene assigned.
- 1.07666e-06 prot_P51553 [peroxisome] + pmet_HMR_3013 [cytosol] → ADP [cytosol] + linoleoyl-CoA [peroxisome] + Pi [cytosol]. (No1), no gene assigned.
- 1.07666e-06 prot_Q76G19 [peroxisome] + pmet_HMR_3013 [cytosol] → ADP [cytosol] + linoleoyl-CoA [peroxisome] + Pi [cytosol]. (No2), no gene assigned.
- 1.07666e-06 prot_P33897 [peroxisome] + pmet_HMR_3013 [cytosol] → ADP [cytosol] + linoleoyl-CoA [peroxisome] + Pi [cytosol]. (No3), no gene assigned.
- 1.07666e-06 prot_P48029 [peroxisome] + pmet_HMR_3013 [cytosol] → ADP [cytosol] + linoleoyl-CoA [peroxisome] + Pi [cytosol]. (No4), no gene assigned.
- 2.80584e-05 prot_Q6P2M8 [peroxisome] + pmet_HMR_3013 [cytosol] → ADP [cytosol] + linoleoyl-CoA [peroxisome] + Pi [cytosol]. (No5), no gene assigned.
- 1.07666e-06 prot_Q99956 [peroxisome] + pmet_HMR_3013 [cytosol] → ADP [cytosol] + linoleoyl-CoA [peroxisome] + Pi [cytosol]. (No6), no gene assigned.
- 1.07666e-06 prot_P51571 [peroxisome] + pmet_HMR_3013 [cytosol] → ADP [cytosol] + linoleoyl-CoA [peroxisome] + Pi [cytosol]. (No7), no gene assigned.
- 2.80584e-05 prot_Q9UPE1 [peroxisome] + pmet_HMR_3013 [cytosol] → ADP [cytosol] + linoleoyl-CoA [peroxisome] + Pi [cytosol]. (No8), no gene assigned.
- 1.07666e-06 prot_P51572 [peroxisome] + pmet_HMR_3013 [cytosol] → ADP [cytosol] + linoleoyl-CoA [peroxisome] + Pi [cytosol]. (No9), no gene assigned.
- 1.07666e-06 prot_Q9ULL4 [peroxisome] + pmet_HMR_3013 [cytosol] → ADP [cytosol] + linoleoyl-CoA [peroxisome] + Pi [cytosol]. (No10), no gene assigned.
- 1.07666e-06 prot_P32004 [peroxisome] + pmet_HMR_3013 [cytosol] → ADP [cytosol] + linoleoyl-CoA [peroxisome] + Pi [cytosol]. (No11), no gene assigned.
- 1.07666e-06 prot_P51553 [peroxisome] + pmet_HMR_3014 [cytosol] → ADP [cytosol] + arachidonyl-CoA [peroxisome] + Pi [cytosol]. (No1), no gene assigned.
- 1.07666e-06 prot_Q76G19 [peroxisome] + pmet_HMR_3014 [cytosol] → ADP [cytosol] + arachidonyl-CoA [peroxisome] + Pi [cytosol]. (No2), no gene assigned.
- 1.07666e-06 prot_P33897 [peroxisome] + pmet_HMR_3014 [cytosol] → ADP [cytosol] + arachidonyl-CoA [peroxisome] + Pi [cytosol]. (No3), no gene assigned.
- 1.07666e-06 prot_P48029 [peroxisome] + pmet_HMR_3014 [cytosol] → ADP [cytosol] + arachidonyl-CoA [peroxisome] + Pi [cytosol]. (No4), no gene assigned.
- 2.80584e-05 prot_Q6P2M8 [peroxisome] + pmet_HMR_3014 [cytosol] → ADP [cytosol] + arachidonyl-CoA [peroxisome] + Pi [cytosol]. (No5), no gene assigned.
- 1.07666e-06 prot_Q99956 [peroxisome] + pmet_HMR_3014 [cytosol] → ADP [cytosol] + arachidonyl-CoA [peroxisome] + Pi [cytosol]. (No6), no gene assigned.
- 1.07666e-06 prot_P51571 [peroxisome] + pmet_HMR_3014 [cytosol] → ADP [cytosol] + arachidonyl-CoA [peroxisome] + Pi [cytosol]. (No7), no gene assigned.
- 2.80584e-05 prot_Q9UPE1 [peroxisome] + pmet_HMR_3014 [cytosol] → ADP [cytosol] + arachidonyl-CoA [peroxisome] + Pi [cytosol]. (No8), no gene assigned.
- 1.07666e-06 prot_P51572 [peroxisome] + pmet_HMR_3014 [cytosol] → ADP [cytosol] + arachidonyl-CoA [peroxisome] + Pi [cytosol]. (No9), no gene assigned.
- 1.07666e-06 prot_Q9ULL4 [peroxisome] + pmet_HMR_3014 [cytosol] → ADP [cytosol] + arachidonyl-CoA [peroxisome] + Pi [cytosol]. (No10), no gene assigned.
- 1.07666e-06 prot_P32004 [peroxisome] + pmet_HMR_3014 [cytosol] → ADP [cytosol] + arachidonyl-CoA [peroxisome] + Pi [cytosol]. (No11), no gene assigned.
- 1.07666e-06 prot_P51553 [peroxisome] + pmet_HMR_3017 [cytosol] → (13Z)-eicosenoyl-CoA [peroxisome] + ADP [cytosol] + Pi [cytosol]. (No1), no gene assigned.
- 1.07666e-06 prot_Q76G19 [peroxisome] + pmet_HMR_3017 [cytosol] → (13Z)-eicosenoyl-CoA [peroxisome] + ADP [cytosol] + Pi [cytosol]. (No2), no gene assigned.
- 1.07666e-06 prot_P33897 [peroxisome] + pmet_HMR_3017 [cytosol] → (13Z)-eicosenoyl-CoA [peroxisome] + ADP [cytosol] + Pi [cytosol]. (No3), no gene assigned.
- 1.07666e-06 prot_P48029 [peroxisome] + pmet_HMR_3017 [cytosol] → (13Z)-eicosenoyl-CoA [peroxisome] + ADP [cytosol] + Pi [cytosol]. (No4), no gene assigned.
- 2.80584e-05 prot_Q6P2M8 [peroxisome] + pmet_HMR_3017 [cytosol] → (13Z)-eicosenoyl-CoA [peroxisome] + ADP [cytosol] + Pi [cytosol]. (No5), no gene assigned.
- 1.07666e-06 prot_Q99956 [peroxisome] + pmet_HMR_3017 [cytosol] → (13Z)-eicosenoyl-CoA [peroxisome] + ADP [cytosol] + Pi [cytosol]. (No6), no gene assigned.
- 1.07666e-06 prot_P51571 [peroxisome] + pmet_HMR_3017 [cytosol] → (13Z)-eicosenoyl-CoA [peroxisome] + ADP [cytosol] + Pi [cytosol]. (No7), no gene assigned.
- 2.80584e-05 prot_Q9UPE1 [peroxisome] + pmet_HMR_3017 [cytosol] → (13Z)-eicosenoyl-CoA [peroxisome] + ADP [cytosol] + Pi [cytosol]. (No8), no gene assigned.
- 1.07666e-06 prot_P51572 [peroxisome] + pmet_HMR_3017 [cytosol] → (13Z)-eicosenoyl-CoA [peroxisome] + ADP [cytosol] + Pi [cytosol]. (No9), no gene assigned.
- 1.07666e-06 prot_Q9ULL4 [peroxisome] + pmet_HMR_3017 [cytosol] → (13Z)-eicosenoyl-CoA [peroxisome] + ADP [cytosol] + Pi [cytosol]. (No10), no gene assigned.
- 1.07666e-06 prot_P32004 [peroxisome] + pmet_HMR_3017 [cytosol] → (13Z)-eicosenoyl-CoA [peroxisome] + ADP [cytosol] + Pi [cytosol]. (No11), no gene assigned.
- 4.77563e-08 prot_P35354 [peroxisome] + pmet_HMR_2585 [cytosol] → (18R)-HEPE [cytosol] + H2O [cytosol] + NADP+ [cytosol]. (No1), no gene assigned.
- (18R)-HEPE [cytosol] + O2 [cytosol] + 0.0335886 prot_P09917 [peroxisome] → 5,6-epoxy,(18R)-HEPE [cytosol] + H2O [cytosol]. (No1), no gene assigned.
- 5,6-epoxy,(18R)-HEPE [cytosol] + H2O [cytosol] + 0.0335886 prot_P09917 [peroxisome] → (18R)-hydroxy-(5Z,8Z,11Z,14Z,16E)-eicosapentaenoic acid [cytosol] + O2 [cytosol]. (reversible) (No1), no gene assigned.
- (18R)-hydroxy-(5Z,8Z,11Z,14Z,16E)-eicosapentaenoic acid [cytosol] + O2 [cytosol] + 0.0335886 prot_P09917 [peroxisome] → 5,6-epoxy,(18R)-HEPE [cytosol] + H2O [cytosol]. (No1), no gene assigned.
- 4.77563e-08 prot_P23219 [peroxisome] + pmet_HMR_2585 [cytosol] → (18R)-HEPE [cytosol] + H2O [cytosol] + NADP+ [cytosol]. (No2), no gene assigned.
- pmet_HMR_7796 [cytosol] + 7.01459e-10 prot_Q12769 [peroxisome] → UTP [nucleus]. (No1), no gene assigned.
- pmet_HMR_7796 [cytosol] + 7.01459e-10 prot_Q8WUM0 [peroxisome] → UTP [nucleus]. (No2), no gene assigned.
- pmet_HMR_7796 [cytosol] + 7.01459e-10 prot_Q8NFH4 [peroxisome] → UTP [nucleus]. (No3), no gene assigned.
- pmet_HMR_7796 [cytosol] + 7.01459e-10 prot_Q9UKX7 [peroxisome] → UTP [nucleus]. (No4), no gene assigned.
- pmet_HMR_7796 [cytosol] + 7.01459e-10 prot_Q5SRE5 [peroxisome] → UTP [nucleus]. (No5), no gene assigned.
- pmet_HMR_7796 [cytosol] + 7.01459e-10 prot_Q8N1F7 [peroxisome] → UTP [nucleus]. (No6), no gene assigned.
- pmet_HMR_7796 [cytosol] + 7.01459e-10 prot_Q99567 [peroxisome] → UTP [nucleus]. (No7), no gene assigned.
- pmet_HMR_7796 [cytosol] + 7.01459e-10 prot_P52948 [peroxisome] → UTP [nucleus]. (No8), no gene assigned.
- pmet_HMR_7796 [cytosol] + 7.01459e-10 prot_P57740 [peroxisome] → UTP [nucleus]. (No9), no gene assigned.
- pmet_HMR_7796 [cytosol] + 7.01459e-10 prot_O75694 [peroxisome] → UTP [nucleus]. (No10), no gene assigned.
- pmet_HMR_7796 [cytosol] + 7.01459e-10 prot_Q8NFH3 [peroxisome] → UTP [nucleus]. (No11), no gene assigned.
- pmet_HMR_7796 [cytosol] + 7.01459e-10 prot_P49790 [peroxisome] → UTP [nucleus]. (No12), no gene assigned.
- pmet_HMR_7796 [cytosol] + 7.01459e-10 prot_Q9BW27 [peroxisome] → UTP [nucleus]. (No13), no gene assigned.
- pmet_HMR_7796 [cytosol] + 7.01459e-10 prot_P35658 [peroxisome] → UTP [nucleus]. (No14), no gene assigned.
- pmet_HMR_7796 [cytosol] + 7.01459e-10 prot_Q8TEM1 [peroxisome] → UTP [nucleus]. (No15), no gene assigned.
- pmet_HMR_7796 [cytosol] + 7.01459e-10 prot_O15504 [peroxisome] → UTP [nucleus]. (No16), no gene assigned.
- pmet_HMR_7796 [cytosol] + 7.01459e-10 prot_Q7Z3B4 [peroxisome] → UTP [nucleus]. (No17), no gene assigned.
- pmet_HMR_7796 [cytosol] + 7.01459e-10 prot_Q9BVL2 [peroxisome] → UTP [nucleus]. (No18), no gene assigned.
- pmet_HMR_7796 [cytosol] + 7.01459e-10 prot_Q5VU65 [peroxisome] → UTP [nucleus]. (No19), no gene assigned.
- pmet_HMR_7796 [cytosol] + 1.4245e-05 prot_P49792 [peroxisome] → UTP [nucleus]. (No20), no gene assigned.
- pmet_HMR_7796 [cytosol] + 7.01459e-10 prot_Q92621 [peroxisome] → UTP [nucleus]. (No21), no gene assigned.
- pmet_HMR_7796 [cytosol] + 7.01459e-10 prot_Q8NFH5 [peroxisome] → UTP [nucleus]. (No22), no gene assigned.
- pmet_HMR_7796 [cytosol] + 7.01459e-10 prot_Q9H1M0 [peroxisome] → UTP [nucleus]. (No23), no gene assigned.
- pmet_HMR_7796 [cytosol] + 7.01459e-10 prot_P37198 [peroxisome] → UTP [nucleus]. (No24), no gene assigned.
- 4.2735e-08 prot_Q9Y4D2 [peroxisome] + pmet_HMR_0664 [cytosol] → TAG-LD pool [endoplasmic reticulum]. (No1), no gene assigned.
- 4.2735e-08 prot_Q8NCG7 [peroxisome] + pmet_HMR_0664 [cytosol] → TAG-LD pool [endoplasmic reticulum]. (No2), no gene assigned.